One subsystem of output_orthofinder_from_HS (PaulineGHG/aucomana), a genome-scale metabolic model of an organism or community that the file does not name: 3 reactions and 4 genes.

reaction | equation | compartment | EC | gene rule | PMID
mannonate dehydratase | D-mannonate => 2-dehydro-3-deoxy-D-gluconate + H2O | cytosol | - | c5402 | -
2-dehydro-3-deoxygluconokinase | 2-dehydro-3-deoxy-D-gluconate + ATP => H+ + 2-dehydro-3-deoxy-D-gluconate 6-phosphate + ADP | cytosol | - | c4337 | -
2-dehydro-3-deoxyphosphogluconate aldolase/4-hydroxy-2-oxoglutarate aldolase | 2-dehydro-3-deoxy-D-gluconate 6-phosphate => pyruvate + D-glyceraldehyde 3-phosphate | cytosol | - | (c4777) or (c2263) | -

Genes: c4337, c4777, c2263, c5402

Subsystem: D-fructuronate degradation